Synthesis and degradation of ketone bodies in an organism or community that the file does not name
Subsystem of sboModelWorkspacePreProteins (franciscozorrilla/Chalmers-iGEM2018), a genome-scale metabolic model of an organism or community that the file does not name. It holds 4 reactions and 2 genes.

1. acetyl-CoA C-acetyltransferase (r_0103), EC 2.3.1.9
   2 acetyl-CoA => acetoacetyl-CoA + CoA  (cytoplasm)
   Genes: KQC40596.1
   Note: Reaction included by getModelFromHomology

2. hydroxymethylglutaryl CoA synthase (r_0559), EC 2.3.3.10
   acetoacetyl-CoA + acetyl-CoA + H2O => 3-hydroxy-3-methylglutaryl-CoA + CoA + H+  (cytoplasm)
   Genes: KQC41654.1
   Note: Reaction included by getModelFromHomology

3. acetyl-CoA C-acetyltransferase (r_0104), EC 2.3.1.9
   2 acetyl-CoA => acetoacetyl-CoA + CoA  (mitochondrion)
   Genes: KQC40596.1
   Note: Reaction included by getModelFromHomology

4. hydroxymethylglutaryl CoA synthase (r_0560), EC 2.3.3.10
   acetoacetyl-CoA + acetyl-CoA + H2O => 3-hydroxy-3-methylglutaryl-CoA + CoA + H+  (mitochondrion)
   Genes: KQC41654.1
   Note: Reaction included by getModelFromHomology

Genes: KQC40596.1, KQC41654.1